Exchange/demand reactions in Homo sapiens (part 3 of 3)
Subsystem of HS_578T (SysBioChalmers/EnzymeConstrained_humanModels), a genome-scale metabolic model of Homo sapiens. It holds 795 reactions and 9 genes.

reaction | equation | compartment | EC | gene rule | PMID
Sink for Sulfoglycolithocholate | sulfoglycolithocholate [cytosol] => sulfoglycolithocholate [boundary] | several | - | - | - Closed in the default model.
Sink for Sulfotaurolithocholate | sulfotaurolithocholate [cytosol] => sulfotaurolithocholate [boundary] | several | - | - | - Closed in the default model.
Sink for Sulfochenodeoxycholate | sulfochenodeoxycholate [cytosol] => sulfochenodeoxycholate [boundary] | several | - | - | - Closed in the default model.
Sink for Tyr-194 Of Apo-Glycogenin Protein (Primer For Glycogen Synthesis) | Tyr-194 Of Apo-Glycogenin Protein (Primer For Glycogen Synthesis) [cytosol] => Tyr-194 Of Apo-Glycogenin Protein (Primer For Glycogen Synthesis) [boundary] | several | - | - | - Closed in the default model.
sink_avite1[c] | alpha-tocopherol [cytosol] => alpha-tocopherol [boundary] | several | - | - | - Closed in the default model.
sink_btn[c] | biotin [cytosol] => biotin [boundary] | several | - | - | - Closed in the default model.
sink_c226coa[c] | (4Z,7Z,10Z,13Z,16Z,19Z)-docosahexaenoyl-CoA [cytosol] => (4Z,7Z,10Z,13Z,16Z,19Z)-docosahexaenoyl-CoA [boundary] | several | - | - | - Closed in the default model.
sink_chol[c] | choline [cytosol] => choline [boundary] | several | - | - | - Closed in the default model.
Sink for Cholate | cholate [cytosol] => cholate [boundary] | several | - | - | - Closed in the default model.
sink_coa[c] | CoA [cytosol] => CoA [boundary] | several | - | - | - Closed in the default model.
Sink for Cervonic Acid, C22:6 N-3 | DHA [cytosol] => DHA [boundary] | several | - | - | - Closed in the default model.
Sink for Glycochenodeoxycholate | glycochenodeoxycholate [cytosol] => glycochenodeoxycholate [boundary] | several | - | - | - Closed in the default model.
sink_doco13ecoa[c] | 13-Docosenoyl Coenzyme A [cytosol] => 13-Docosenoyl Coenzyme A [boundary] | several | - | - | - Closed in the default model.
sink_fad[c] | FAD [cytosol] => FAD [boundary] | several | - | - | - Closed in the default model.
Sink for Glycocholate | glycocholate [cytosol] => glycocholate [boundary] | several | - | - | - Closed in the default model.
sink_glygn2[c] | glycogenin G4G7 [cytosol] => glycogenin G4G7 [boundary] | several | - | - | - Closed in the default model.
sink_hdca[c] | palmitate [cytosol] => palmitate [boundary] | several | - | - | - Closed in the default model.
sink_lnlc[c] | linoleate [cytosol] => linoleate [boundary] | several | - | - | - Closed in the default model.
sink_lnlccoa[c] | linoleoyl-CoA [cytosol] => linoleoyl-CoA [boundary] | several | - | - | - Closed in the default model.
sink_lnlncacoa[c] | linolenoyl-CoA [cytosol] => linolenoyl-CoA [boundary] | several | - | - | - Closed in the default model.
sink_lnlncgcoa[c] | gamma-linolenoyl-CoA [cytosol] => gamma-linolenoyl-CoA [boundary] | several | - | - | - Closed in the default model.
sink_nad[c] | NAD+ [cytosol] => NAD+ [boundary] | several | - | - | - Closed in the default model.
sink_nadp[c] | NADP+ [cytosol] => NADP+ [boundary] | several | - | - | - Closed in the default model.
sink_odecoa[c] | oleoyl-CoA [cytosol] => oleoyl-CoA [boundary] | several | - | - | - Closed in the default model.
sink_pmtcoa[c] | palmitoyl-CoA [cytosol] => palmitoyl-CoA [boundary] | several | - | - | - Closed in the default model.
sink_pydam[c] | pyridoxamine [cytosol] => pyridoxamine [boundary] | several | - | - | - Closed in the default model.
sink_pydx[c] | pyridoxal [cytosol] => pyridoxal [boundary] | several | - | - | - Closed in the default model.
sink_pydxn[c] | pyridoxine [cytosol] => pyridoxine [boundary] | several | - | - | - Closed in the default model.
sink_retfa[c] | Fatty Acid Retinol [cytosol] => Fatty Acid Retinol [boundary] | several | - | - | - Closed in the default model.
sink_retinol[c] | retinol [cytosol] => retinol [boundary] | several | - | - | - Closed in the default model.
sink_stcoa[c] | stearoyl-CoA [cytosol] => stearoyl-CoA [boundary] | several | - | - | - Closed in the default model.
Sink for Taurocholate | taurocholate [cytosol] => taurocholate [boundary] | several | - | - | - Closed in the default model.
Sink for Taurochenodeoxycholate | taurochenodeoxycholate [cytosol] => taurochenodeoxycholate [boundary] | several | - | - | - Closed in the default model.
Sink for Taurodeoxycholic Acid | taurodeoxycholate [cytosol] => taurodeoxycholate [boundary] | several | - | - | - Closed in the default model.
sink_thf[c] | THF [cytosol] => THF [boundary] | several | - | - | - Closed in the default model.
sink_thmpp[c] | thiamin-PP [cytosol] => thiamin-PP [boundary] | several | - | - | - Closed in the default model.
sink_thmtp[c] | thiamin-PPP [cytosol] => thiamin-PPP [boundary] | several | - | - | - Closed in the default model.
sink_tmndnc[c] | EPA [cytosol] => EPA [boundary] | several | - | - | - Closed in the default model.
sink_tmndnccoa[c] | (5Z,8Z,11Z,14Z,17Z)-eicosapentaenoyl-CoA [cytosol] => (5Z,8Z,11Z,14Z,17Z)-eicosapentaenoyl-CoA [boundary] | several | - | - | - Closed in the default model.
sink_vitd3[c] | vitamin D3 [cytosol] => vitamin D3 [boundary] | several | - | - | - Closed in the default model.
Exchange of 3Alpha, 7Alpha-Dihydroxy-5Beta-Cholestanate | 3alpha,7alpha-dihydroxy-5beta-cholestanate [extracellular] <=> 3alpha,7alpha-dihydroxy-5beta-cholestanate [boundary] | several | - | - | -
Sink for 3Alpha, 7Alpha-Dihydroxy-5Beta-Cholestanate | 3alpha,7alpha-dihydroxy-5beta-cholestanate [cytosol] => 3alpha,7alpha-dihydroxy-5beta-cholestanate [boundary] | several | - | - | - Closed in the default model.
Exchange of 3Alpha, 7Alpha, 12Alpha-Trihydroxy-5Beta-Cholestanoate | 3alpha,7alpha,12alpha-trihydroxy-5beta-cholestanate [extracellular] <=> 3alpha,7alpha,12alpha-trihydroxy-5beta-cholestanate [boundary] | several | - | - | -
Sink for 3Alpha, 7Alpha, 12Alpha-Trihydroxy-5Beta-Cholestanoate | 3alpha,7alpha,12alpha-trihydroxy-5beta-cholestanate [cytosol] => 3alpha,7alpha,12alpha-trihydroxy-5beta-cholestanate [boundary] | several | - | - | - Closed in the default model.
Exchange of 5Beta-Cholestane-3Alpha, 7Alpha, 26-Triol | 5beta-cholestane-3alpha,7alpha,26-triol [extracellular] <=> 5beta-cholestane-3alpha,7alpha,26-triol [boundary] | several | - | - | -
Sink for 5Beta-Cholestane-3Alpha, 7Alpha, 26-Triol | 5beta-cholestane-3alpha,7alpha,26-triol [cytosol] => 5beta-cholestane-3alpha,7alpha,26-triol [boundary] | several | - | - | - Closed in the default model.
Exchange of 7Alpha-Hydroxycholest-4-En-3-One | 7alpha-hydroxycholest-4-en-3-one [extracellular] <=> 7alpha-hydroxycholest-4-en-3-one [boundary] | several | - | - | -
Sink for 7Alpha-Hydroxycholest-4-En-3-One | 7alpha-hydroxycholest-4-en-3-one [cytosol] => 7alpha-hydroxycholest-4-en-3-one [boundary] | several | - | - | - Closed in the default model.
Exchange of 7Alpha, 12Alpha-Dihydroxycholest-4-En-3-One | 7alpha,12alpha-dihydroxycholest-4-en-3-one [extracellular] <=> 7alpha,12alpha-dihydroxycholest-4-en-3-one [boundary] | several | - | - | -
Sink for 7Alpha, 12Alpha-Dihydroxycholest-4-En-3-One | 7alpha,12alpha-dihydroxycholest-4-en-3-one [cytosol] => 7alpha,12alpha-dihydroxycholest-4-en-3-one [boundary] | several | - | - | - Closed in the default model.
Exchange of 7-Ketolithocholate | 7-Ketolithocholate [extracellular] <=> 7-Ketolithocholate [boundary] | several | - | - | -
Sink for 7-Ketolithocholate | 7-Ketolithocholate [cytosol] => 7-Ketolithocholate [boundary] | several | - | - | - Closed in the default model.
Sink for Deoxycholate | 3alpha,12alpha-dihydroxy-5beta-cholanate [cytosol] => 3alpha,12alpha-dihydroxy-5beta-cholanate [boundary] | several | - | - | - Closed in the default model.
Sink for Cholestane-3, 7, 12, 24, 25-Pentol | 5beta-cholestane-3alpha,7alpha,12alpha,24s,25-pentol [cytosol] => 5beta-cholestane-3alpha,7alpha,12alpha,24s,25-pentol [boundary] | several | - | - | - Closed in the default model.
Exchange of 2-Oxobutanoate | 2-oxobutyrate [extracellular] <=> 2-oxobutyrate [boundary] | several | - | - | -
Exchange of Ppi | PPi [extracellular] <=> PPi [boundary] | several | - | - | -
Exchange of Ammonia | NH4+ [extracellular] <=> NH4+ [boundary] | several | - | - | -
Exchange of Glcr | D-glucarate [extracellular] <=> D-glucarate [boundary] | several | - | - | -
Exchange of 1, 4-Butanediammonium | putrescine [extracellular] <=> putrescine [boundary] | several | - | - | -
Exchange of Phenylpyruvate | phenylpyruvate [extracellular] <=> phenylpyruvate [boundary] | several | - | - | -
Exchange of Tyramine | tyramine [extracellular] <=> tyramine [boundary] | several | - | - | -
2-Hydroxyphenylacetate | 2-hydroxyphenylacetate [extracellular] <=> 2-hydroxyphenylacetate [boundary] | several | - | - | -
Exchange of Succinic Semialdehyde | succinate semialdehyde [extracellular] <=> succinate semialdehyde [boundary] | several | - | - | -
Exchange of 18R-Hydroxy-5Z,8Z,11Z,14Z,16E-Eicosapentaenoic Acid | (18R)-HEPE [extracellular] <=> (18R)-HEPE [boundary] | several | - | - | -
Exchange of (+-)-5-Hydroxy-6E,8Z,11Z,14Z,17Z-Eicosapentaenoic Acid | 5(S)-HEPE [extracellular] <=> 5(S)-HEPE [boundary] | several | - | - | -
Exchange of 5,15-Dihydroxyeicosatetraenoic Acid | 5,15-DiHETE [extracellular] <=> 5,15-DiHETE [boundary] | several | - | - | -
Exchange of 15-Deoxy-Prostaglandin J2 | 15-deoxy-prostaglandin J2 [extracellular] <=> 15-deoxy-prostaglandin J2 [boundary] | several | - | - | -
Exchange of 11-Dehydrothromboxane B2 | 11-dehydro-thromboxane B2 [extracellular] <=> 11-dehydro-thromboxane B2 [boundary] | several | - | - | -
Exchange of Tryptamine | tryptamine [extracellular] <=> tryptamine [boundary] | several | - | - | -
Exchange of N-Methylsalsolinol | N-methylsalsolinol [extracellular] <=> N-methylsalsolinol [boundary] | several | - | - | -
Exchange of N(Tele)-Methylhistaminium | N-methylhistamine [extracellular] <=> N-methylhistamine [boundary] | several | - | - | -
Exchange of Sphingosine | sphingosine [extracellular] <=> sphingosine [boundary] | several | - | - | -
Exchange of Trans-Hexadec-2-Enoyl Carnitine | hexadecenoylcarnitine(9) [extracellular] <=> hexadecenoylcarnitine(9) [boundary] | several | - | - | -
Exchange of 5-Hydroxytryptophol | 5-hydroxytryptophol [extracellular] <=> 5-hydroxytryptophol [boundary] | several | - | - | -
Exchange of 5,10-Methylenetetrahydrofolate | 5,10-methylene-THF [extracellular] <=> 5,10-methylene-THF [boundary] | several | - | - | -
Exchange of Quinonoid Dihydrobiopterin | quinonoid dihydrobiopterin [extracellular] <=> quinonoid dihydrobiopterin [boundary] | several | - | - | -
Exchange of Selenomethionine | selenomethionine [extracellular] <=> selenomethionine [boundary] | several | - | - | -
Exchange of N(1)-Acetylspermidine | N1-acetylspermidine [extracellular] <=> N1-acetylspermidine [boundary] | several | - | - | -
Exchange of Calcitriol | calcitriol [extracellular] <=> calcitriol [boundary] | several | - | - | -
Exchange of Cocaine | cocaine [extracellular] <=> cocaine [boundary] | several | - | - | -
Exchange of Dopamine 4-O-Glucuronide | Dopamine-4-O-Glucuronide [extracellular] <=> Dopamine-4-O-Glucuronide [boundary] | several | - | - | -
Exchange of Dopamine 3-O-Glucuronide | Dopamine-3-O-Glucuronide [extracellular] <=> Dopamine-3-O-Glucuronide [boundary] | several | - | - | -
Exchange of 5-S-Glutathionyl-Dopamine | 5-S-glutathionyl-dopamine [extracellular] <=> 5-S-glutathionyl-dopamine [boundary] | several | - | - | -
Exchange/Demand Reaction | GD3 [extracellular] <=> GD3 [boundary] | several | - | - | -
Exchange/Demand Reaction | glucosylceramide pool [extracellular] <=> glucosylceramide pool [boundary] | several | - | - | -
Exchange/Demand Reaction | GM3 [extracellular] <=> GM3 [boundary] | several | - | - | -
Exchange of Gd2 | GD2 [extracellular] <=> GD2 [boundary] | several | - | - | -
Exchange of Gd1A | GD1a [extracellular] <=> GD1a [boundary] | several | - | - | -
Sink for 3, 4-Dihydroxyphenylacetaldehyde | 3,4-dihydroxyphenylacetaldehyde [cytosol] => 3,4-dihydroxyphenylacetaldehyde [boundary] | several | - | - | - Closed in the default model.
Demand for  Nitrite | nitrite [cytosol] => nitrite [boundary] | several | - | - | - Closed in the default model.
Demand for  Gd3,  Lysosomal | GD3 [lysosome] => GD3 [boundary] | several | - | - | - Closed in the default model.
Demand for  Gd3,  Golgi | GD3 [Golgi apparatus] => GD3 [boundary] | several | - | - | - Closed in the default model.
Demand for  Phosphocreatine,  Cytosolic | creatine-phosphate [cytosol] => creatine-phosphate [boundary] | several | - | - | - Closed in the default model.
Demand for  Sodium,  Peroxisomal | Na+ [peroxisome] => Na+ [boundary] | several | - | - | - Closed in the default model.
Demand for  Sodium,  Cytosolic | Na+ [cytosol] => Na+ [boundary] | several | - | - | - Closed in the default model.
Sink_Ser_Gly_Ala_X_Gly, Endoplasmic Reticulum | [protein]-L-serine [endoplasmic reticulum] => [protein]-L-serine [boundary] | several | - | - | - Closed in the default model.
Demand for  HMR biomass renal cancer | biomass [cytosol] => biomass [boundary] | several | - | - | - Closed in the default model.
HMR_10024 | biomass [extracellular] <=> biomass [boundary] | several | - | - | -
DM_12dhchol(c) | 12-Dehydrocholic acid; 12-Oxodeoxycholic acid; 12oxo-3alpha,7alpha-Dihydroxy-5beta-cholan-24-oic acid [cytosol] => 12-Dehydrocholic acid; 12-Oxodeoxycholic acid; 12oxo-3alpha,7alpha-Dihydroxy-5beta-cholan-24-oic acid [boundary] | several | - | - | - Closed in the default model.
EX_12dhchol(e) | 12-Dehydrocholic acid; 12-Oxodeoxycholic acid; 12oxo-3alpha,7alpha-Dihydroxy-5beta-cholan-24-oic acid [extracellular] <=> 12-Dehydrocholic acid; 12-Oxodeoxycholic acid; 12oxo-3alpha,7alpha-Dihydroxy-5beta-cholan-24-oic acid [boundary] | several | - | - | -
DM_3dhcdchol(c) | 3-Dehydrochenodeoxychollyc acid; 7oxo-3alpha-hydroxy-5beta-cholan-24-oic acid [cytosol] => 3-Dehydrochenodeoxychollyc acid; 7oxo-3alpha-hydroxy-5beta-cholan-24-oic acid [boundary] | several | - | - | - Closed in the default model.
EX_3dhcdchol(e) | 3-Dehydrochenodeoxychollyc acid; 7oxo-3alpha-hydroxy-5beta-cholan-24-oic acid [extracellular] <=> 3-Dehydrochenodeoxychollyc acid; 7oxo-3alpha-hydroxy-5beta-cholan-24-oic acid [boundary] | several | - | - | -
DM_3dhchol(c) | 3-Dehydrocholic acid; 3oxo-7alpha,12alpha-Dihydroxy-5beta-cholan-24-oic acid [cytosol] => 3-Dehydrocholic acid; 3oxo-7alpha,12alpha-Dihydroxy-5beta-cholan-24-oic acid [boundary] | several | - | - | - Closed in the default model.
EX_3dhchol(e) | 3-Dehydrocholic acid; 3oxo-7alpha,12alpha-Dihydroxy-5beta-cholan-24-oic acid [extracellular] <=> 3-Dehydrocholic acid; 3oxo-7alpha,12alpha-Dihydroxy-5beta-cholan-24-oic acid [boundary] | several | - | - | -
DM_3dhdchol(c) | 3-dehydro-Deoxycholate [cytosol] => 3-dehydro-Deoxycholate [boundary] | several | - | - | - Closed in the default model.
EX_3dhdchol(e) | 3-dehydro-Deoxycholate [extracellular] <=> 3-dehydro-Deoxycholate [boundary] | several | - | - | -
DM_3dhlchol(c) | 3-dehydro-Lithocholate [cytosol] => 3-dehydro-Lithocholate [boundary] | several | - | - | - Closed in the default model.
EX_3dhlchol(e) | 3-dehydro-Lithocholate [extracellular] <=> 3-dehydro-Lithocholate [boundary] | several | - | - | -
DM_7dhcdchol(c) | 7-Dehydrochenodeoxycholic acid; 7oxo-3alpha-hydroxy-5beta-cholan-24-oic acid [cytosol] => 7-Dehydrochenodeoxycholic acid; 7oxo-3alpha-hydroxy-5beta-cholan-24-oic acid [boundary] | several | - | - | - Closed in the default model.
EX_7dhcdchol(e) | 7-Dehydrochenodeoxycholic acid; 7oxo-3alpha-hydroxy-5beta-cholan-24-oic acid [extracellular] <=> 7-Dehydrochenodeoxycholic acid; 7oxo-3alpha-hydroxy-5beta-cholan-24-oic acid [boundary] | several | - | - | -
DM_7dhchol(c) | 7-Dehydrocholic acid; 7-Oxodeoxycholic acid; 7oxo-3alpha,12alpha-Dihydroxy-5beta-cholan-24-oic acid [cytosol] => 7-Dehydrocholic acid; 7-Oxodeoxycholic acid; 7oxo-3alpha,12alpha-Dihydroxy-5beta-cholan-24-oic acid [boundary] | several | - | - | - Closed in the default model.
EX_7dhchol(e) | 7-Dehydrocholic acid; 7-Oxodeoxycholic acid; 7oxo-3alpha,12alpha-Dihydroxy-5beta-cholan-24-oic acid [extracellular] <=> 7-Dehydrocholic acid; 7-Oxodeoxycholic acid; 7oxo-3alpha,12alpha-Dihydroxy-5beta-cholan-24-oic acid [boundary] | several | - | - | -
DM_ca24g(c) | Cholic acid-24glucuronide, CA-24G [cytosol] => Cholic acid-24glucuronide, CA-24G [boundary] | several | - | - | - Closed in the default model.
EX_ca24g(e) | Cholic acid-24glucuronide, CA-24G [extracellular] <=> Cholic acid-24glucuronide, CA-24G [boundary] | several | - | - | -
DM_ca3s(c) | Cholic acid 3-sulfate [cytosol] => Cholic acid 3-sulfate [boundary] | several | - | - | - Closed in the default model.
EX_ca3s(e) | Cholic acid 3-sulfate [extracellular] <=> Cholic acid 3-sulfate [boundary] | several | - | - | -
DM_cdca24g(c) | Chenodeoxycholic acid-24glucuronide, CDCA-24G [cytosol] => Chenodeoxycholic acid-24glucuronide, CDCA-24G [boundary] | several | - | - | - Closed in the default model.
EX_cdca24g(e) | Chenodeoxycholic acid-24glucuronide, CDCA-24G [extracellular] <=> Chenodeoxycholic acid-24glucuronide, CDCA-24G [boundary] | several | - | - | -
DM_cdca3g(c) | Chenodeoxycholic acid-3glucuronide, CDCA-3G [cytosol] => Chenodeoxycholic acid-3glucuronide, CDCA-3G [boundary] | several | - | - | - Closed in the default model.
EX_cdca3g(e) | Chenodeoxycholic acid-3glucuronide, CDCA-3G [extracellular] <=> Chenodeoxycholic acid-3glucuronide, CDCA-3G [boundary] | several | - | - | -
DM_coprost(c) | Coprostanol [cytosol] => Coprostanol [boundary] | several | - | - | - Closed in the default model.
EX_coprost(e) | Coprostanol [extracellular] <=> Coprostanol [boundary] | several | - | - | -
DM_dca24g(c) | Deoxycholic acid-24glucuronide, CDA-24G [cytosol] => Deoxycholic acid-24glucuronide, CDA-24G [boundary] | several | - | - | - Closed in the default model.
EX_dca24g(e) | Deoxycholic acid-24glucuronide, CDA-24G [extracellular] <=> Deoxycholic acid-24glucuronide, CDA-24G [boundary] | several | - | - | -
DM_dca3g(c) | Deoxycholic acid-3glucuronide, CDA-3G [cytosol] => Deoxycholic acid-3glucuronide, CDA-3G [boundary] | several | - | - | - Closed in the default model.
EX_dca3g(e) | Deoxycholic acid-3glucuronide, CDA-3G [extracellular] <=> Deoxycholic acid-3glucuronide, CDA-3G [boundary] | several | - | - | -
DM_dca3s(c) | Deoxycholic acid 3-sulfate [cytosol] => Deoxycholic acid 3-sulfate [boundary] | several | - | - | - Closed in the default model.
EX_dca3s(e) | Deoxycholic acid 3-sulfate [extracellular] <=> Deoxycholic acid 3-sulfate [boundary] | several | - | - | -
DM_gca3s(c) | Glycocholic acid 3-sulfate [cytosol] => Glycocholic acid 3-sulfate [boundary] | several | - | - | - Closed in the default model.
EX_gca3s(e) | Glycocholic acid 3-sulfate [extracellular] <=> Glycocholic acid 3-sulfate [boundary] | several | - | - | -
DM_gcdca3s(c) | Glycochenodeoxycholic acid 3-sulfate [cytosol] => Glycochenodeoxycholic acid 3-sulfate [boundary] | several | - | - | - Closed in the default model.
EX_gcdca3s(e) | Glycochenodeoxycholic acid 3-sulfate [extracellular] <=> Glycochenodeoxycholic acid 3-sulfate [boundary] | several | - | - | -
DM_gdca3s(c) | Glycodeoxycholic acid 3-sulfate [cytosol] => Glycodeoxycholic acid 3-sulfate [boundary] | several | - | - | - Closed in the default model.
EX_gdca3s(e) | Glycodeoxycholic acid 3-sulfate [extracellular] <=> Glycodeoxycholic acid 3-sulfate [boundary] | several | - | - | -
DM_gudca3s(c) | Glycoursodeoxycholic acid 3-sulfate [cytosol] => Glycoursodeoxycholic acid 3-sulfate [boundary] | several | - | - | - Closed in the default model.
EX_gudca3s(e) | Glycoursodeoxycholic acid 3-sulfate [extracellular] <=> Glycoursodeoxycholic acid 3-sulfate [boundary] | several | - | - | -
DM_hca24g(c) | Hyocholic acid-24glucuronide, HCA-24G [cytosol] => Hyocholic acid-24glucuronide, HCA-24G [boundary] | several | - | - | - Closed in the default model.
EX_hca24g(e) | Hyocholic acid-24glucuronide, HCA-24G [extracellular] <=> Hyocholic acid-24glucuronide, HCA-24G [boundary] | several | - | - | -
DM_hca6g(c) | Hyocholic acid-6glucuronide, HCA-6G [cytosol] => Hyocholic acid-6glucuronide, HCA-6G [boundary] | several | - | - | - Closed in the default model.
EX_hca6g(e) | Hyocholic acid-6glucuronide, HCA-6G [extracellular] <=> Hyocholic acid-6glucuronide, HCA-6G [boundary] | several | - | - | -
DM_hdca24g(c) | Hyodeoxycholic acid-24glucuronide, HDCA-24G [cytosol] => Hyodeoxycholic acid-24glucuronide, HDCA-24G [boundary] | several | - | - | - Closed in the default model.
EX_hdca24g(e) | Hyodeoxycholic acid-24glucuronide, HDCA-24G [extracellular] <=> Hyodeoxycholic acid-24glucuronide, HDCA-24G [boundary] | several | - | - | -
DM_hdca6g(c) | Hyodeoxycholic acid-6glucuronide, HDCA-6G [cytosol] => Hyodeoxycholic acid-6glucuronide, HDCA-6G [boundary] | several | - | - | - Closed in the default model.
EX_hdca6g(e) | Hyodeoxycholic acid-6glucuronide, HDCA-6G [extracellular] <=> Hyodeoxycholic acid-6glucuronide, HDCA-6G [boundary] | several | - | - | -
DM_hyochol(c) | Hyocholic acid; gamma-Muricholate [cytosol] => Hyocholic acid; gamma-Muricholate [boundary] | several | - | - | - Closed in the default model.
EX_hyochol(e) | Hyocholic acid; gamma-Muricholate [extracellular] <=> Hyocholic acid; gamma-Muricholate [boundary] | several | - | - | -
DM_icdchol(c) | Isochenodeoxycholic acid; 3beta,7alpha-Dihydroxy-5beta-cholanic acid [cytosol] => Isochenodeoxycholic acid; 3beta,7alpha-Dihydroxy-5beta-cholanic acid [boundary] | several | - | - | - Closed in the default model.
EX_icdchol(e) | Isochenodeoxycholic acid; 3beta,7alpha-Dihydroxy-5beta-cholanic acid [extracellular] <=> Isochenodeoxycholic acid; 3beta,7alpha-Dihydroxy-5beta-cholanic acid [boundary] | several | - | - | -
DM_isochol(c) | Isochenodeoxycholic acid; 3beta,7alpha,12alpha-Trihydroxy-5beta-cholanic acid [cytosol] => Isochenodeoxycholic acid; 3beta,7alpha,12alpha-Trihydroxy-5beta-cholanic acid [boundary] | several | - | - | - Closed in the default model.
EX_isochol(e) | Isochenodeoxycholic acid; 3beta,7alpha,12alpha-Trihydroxy-5beta-cholanic acid [extracellular] <=> Isochenodeoxycholic acid; 3beta,7alpha,12alpha-Trihydroxy-5beta-cholanic acid [boundary] | several | - | - | -
DM_lca24g(c) | Lithocholic acid-24glucuronide, CDCA-24G [cytosol] => Lithocholic acid-24glucuronide, CDCA-24G [boundary] | several | - | - | - Closed in the default model.
EX_lca24g(e) | Lithocholic acid-24glucuronide, CDCA-24G [extracellular] <=> Lithocholic acid-24glucuronide, CDCA-24G [boundary] | several | - | - | -
DM_lca3g(c) | Lithocholic acid-3glucuronide, CDCA-3G [cytosol] => Lithocholic acid-3glucuronide, CDCA-3G [boundary] | several | - | - | - Closed in the default model.
EX_lca3g(e) | Lithocholic acid-3glucuronide, CDCA-3G [extracellular] <=> Lithocholic acid-3glucuronide, CDCA-3G [boundary] | several | - | - | -
DM_lca3s(c) | Lithocholic acid 3-sulfate [cytosol] => Lithocholic acid 3-sulfate [boundary] | several | - | - | - Closed in the default model.
EX_lca3s(e) | Lithocholic acid 3-sulfate [extracellular] <=> Lithocholic acid 3-sulfate [boundary] | several | - | - | -
DM_tca3s(c) | Taurocholic acid 3-sulfate [cytosol] => Taurocholic acid 3-sulfate [boundary] | several | - | - | - Closed in the default model.
EX_tca3s(e) | Taurocholic acid 3-sulfate [extracellular] <=> Taurocholic acid 3-sulfate [boundary] | several | - | - | -
DM_tcdca3s(c) | Taurochenodeoxycholic acid 3-sulfate [cytosol] => Taurochenodeoxycholic acid 3-sulfate [boundary] | several | - | - | - Closed in the default model.
EX_tcdca3s(e) | Taurochenodeoxycholic acid 3-sulfate [extracellular] <=> Taurochenodeoxycholic acid 3-sulfate [boundary] | several | - | - | -
DM_tdca3s(c) | Taurodeoxycholic acid 3-sulfate [cytosol] => Taurodeoxycholic acid 3-sulfate [boundary] | several | - | - | - Closed in the default model.
EX_tdca3s(e) | Taurodeoxycholic acid 3-sulfate [extracellular] <=> Taurodeoxycholic acid 3-sulfate [boundary] | several | - | - | -
DM_thyochol(c) | Taurohyocholic acid; N-(3alpha,6alpha,7alpha-Trihydroxy-5beta-cholan-24-oyl)taurine [cytosol] => Taurohyocholic acid; N-(3alpha,6alpha,7alpha-Trihydroxy-5beta-cholan-24-oyl)taurine [boundary] | several | - | - | - Closed in the default model.
EX_thyochol(e) | Taurohyocholic acid; N-(3alpha,6alpha,7alpha-Trihydroxy-5beta-cholan-24-oyl)taurine [extracellular] <=> Taurohyocholic acid; N-(3alpha,6alpha,7alpha-Trihydroxy-5beta-cholan-24-oyl)taurine [boundary] | several | - | - | -
DM_tudca3s(c) | Tauroursodeoxycholic acid 3-sulfate [cytosol] => Tauroursodeoxycholic acid 3-sulfate [boundary] | several | - | - | - Closed in the default model.
EX_tudca3s(e) | Tauroursodeoxycholic acid 3-sulfate [extracellular] <=> Tauroursodeoxycholic acid 3-sulfate [boundary] | several | - | - | -
DM_uchol(c) | Ursocholic acid; 3alpha,7beta,12alpha-Trihydroxy-5beta-cholan-24-oic acid; 3alpha,7beta,12alpha-Trihydroxy-5beta-cholanic acid; 7beta-Hydroxyisocholic acid; 7-Epicholic acid [cytosol] => Ursocholic acid; 3alpha,7beta,12alpha-Trihydroxy-5beta-cholan-24-oic acid; 3alpha,7beta,12alpha-Trihydroxy-5beta-cholanic acid; 7beta-Hydroxyisocholic acid; 7-Epicholic acid [boundary] | several | - | - | - Closed in the default model.
EX_uchol(e) | Ursocholic acid; 3alpha,7beta,12alpha-Trihydroxy-5beta-cholan-24-oic acid; 3alpha,7beta,12alpha-Trihydroxy-5beta-cholanic acid; 7beta-Hydroxyisocholic acid; 7-Epicholic acid [extracellular] <=> Ursocholic acid; 3alpha,7beta,12alpha-Trihydroxy-5beta-cholan-24-oic acid; 3alpha,7beta,12alpha-Trihydroxy-5beta-cholanic acid; 7beta-Hydroxyisocholic acid; 7-Epicholic acid [boundary] | several | - | - | -
DM_udca3s(c) | Ursodeoxycholic acid 3-sulfate [cytosol] => Ursodeoxycholic acid 3-sulfate [boundary] | several | - | - | - Closed in the default model.
EX_udca3s(e) | Ursodeoxycholic acid 3-sulfate [extracellular] <=> Ursodeoxycholic acid 3-sulfate [boundary] | several | - | - | -
exchange reaction for 3-hydroxy pravastatin in portal blood | 3'-S-hydroxy-pravastatin [extracellular] <=> 3'-S-hydroxy-pravastatin [boundary] | several | - | - | -
exchange reaction for acetaminophen in small intestinal lumen | acetaminophen/paracetamol [extracellular] <=> acetaminophen/paracetamol [boundary] | several | - | - | -
exchange reaction for acetaminophen-glucuronide-conjugate in portal blood | Acetaminophen glucuronide [extracellular] <=> Acetaminophen glucuronide [boundary] | several | - | - | -
exchange reaction for acetaminophen-glutathione-conjugate in intestinal lumen | acetaminophen-glutathione-conjugate [extracellular] <=> acetaminophen-glutathione-conjugate [boundary] | several | - | - | -
exchange reaction for allopurinol in intestinal lumen | allopurinol [extracellular] <=> allopurinol [boundary] | several | - | - | -
exchange reaction for atorvastatin in intestinal lumen | atorvastatin-acid [extracellular] <=> atorvastatin-acid [boundary] | several | - | - | -
exchange reaction for fluvastatin in intestinal lumen | fluvastatin [extracellular] <=> fluvastatin [boundary] | several | - | - | -
exchange reaction for ibuprofen_R in intestinal lumen | ibuprofen-R [extracellular] <=> ibuprofen-R [boundary] | several | - | - | -
exchange reaction for acetaminophen-mercapturate-conjugate in portal blood | acetaminophen-mercapturate-conjugate/N-acetyl-cysteine-acetaminophen [extracellular] <=> acetaminophen-mercapturate-conjugate/N-acetyl-cysteine-acetaminophen [boundary] | several | - | - | -
exchange reaction for acetaminophen-sulphate in hepatic vein | sulphate-conjugate-acetaminophen [extracellular] <=> sulphate-conjugate-acetaminophen [boundary] | several | - | - | -
EX_C13856[e] | 2-arachidonoylglycerol [extracellular] <=> 2-arachidonoylglycerol [boundary] | several | - | - | -
EX_M02956[e] | TAG-chylomicron pool [extracellular] <=> TAG-chylomicron pool [boundary] | several | - | - | -
EX_M00234[e] | 1,2-diacylglycerol-chylomicron pool [extracellular] <=> 1,2-diacylglycerol-chylomicron pool [boundary] | several | - | - | -
EX_M01807[e] | fatty acid-chylomicron pool [extracellular] <=> fatty acid-chylomicron pool [boundary] | several | - | - | -
EX_M00503[e] | 1-acylglycerol-chylomicron pool [extracellular] <=> 1-acylglycerol-chylomicron pool [boundary] | several | - | - | -
EX_M00510[e] | 1-acylglycerol-VLDL pool [extracellular] <=> 1-acylglycerol-VLDL pool [boundary] | several | - | - | -
EX_M00003[e] | (10Z)-heptadecenoic acid [extracellular] <=> (10Z)-heptadecenoic acid [boundary] | several | - | - | -
EX_M00008[e] | (11Z,14Z)-eicosadienoic acid [extracellular] <=> (11Z,14Z)-eicosadienoic acid [boundary] | several | - | - | -
EX_M00010[e] | (11Z,14Z,17Z)-eicosatrienoic acid [extracellular] <=> (11Z,14Z,17Z)-eicosatrienoic acid [boundary] | several | - | - | -
EX_M00017[e] | (13Z)-eicosenoic acid [extracellular] <=> (13Z)-eicosenoic acid [boundary] | several | - | - | -
EX_M00019[e] | (13Z)-octadecenoic acid [extracellular] <=> (13Z)-octadecenoic acid [boundary] | several | - | - | -
EX_M00021[e] | (13Z,16Z)-docosadienoic acid [extracellular] <=> (13Z,16Z)-docosadienoic acid [boundary] | several | - | - | -
EX_M00115[e] | (7Z)-octadecenoic acid [extracellular] <=> (7Z)-octadecenoic acid [boundary] | several | - | - | -
EX_M00117[e] | (7Z)-tetradecenoic acid [extracellular] <=> (7Z)-tetradecenoic acid [boundary] | several | - | - | -
EX_M00260[e] | 10,13,16,19-docosatetraenoic acid [extracellular] <=> 10,13,16,19-docosatetraenoic acid [boundary] | several | - | - | -
EX_M00265[e] | 10,13,16-docosatriynoic acid [extracellular] <=> 10,13,16-docosatriynoic acid [boundary] | several | - | - | -
EX_M00315[e] | 12,15,18,21-tetracosatetraenoic acid [extracellular] <=> 12,15,18,21-tetracosatetraenoic acid [boundary] | several | - | - | -
EX_M00341[e] | 13,16,19-docosatrienoic acid [extracellular] <=> 13,16,19-docosatrienoic acid [boundary] | several | - | - | -
EX_M01197[e] | 7-palmitoleic acid [extracellular] <=> 7-palmitoleic acid [boundary] | several | - | - | -
EX_M01207[e] | 8,11-eicosadienoic acid [extracellular] <=> 8,11-eicosadienoic acid [boundary] | several | - | - | -
EX_M01235[e] | 9-eicosenoic acid [extracellular] <=> 9-eicosenoic acid [boundary] | several | - | - | -
EX_M01238[e] | 9-heptadecylenic acid [extracellular] <=> 9-heptadecylenic acid [boundary] | several | - | - | -
EX_M01582[e] | cis-cetoleic acid [extracellular] <=> cis-cetoleic acid [boundary] | several | - | - | -
EX_M02053[e] | henicosanoic acid [extracellular] <=> henicosanoic acid [boundary] | several | - | - | -
EX_M02457[e] | mead acid [extracellular] <=> mead acid [boundary] | several | - | - | -
EX_M02613[e] | nonadecylic acid [extracellular] <=> nonadecylic acid [boundary] | several | - | - | -
EX_M02745[e] | physeteric acid [extracellular] <=> physeteric acid [boundary] | several | - | - | -
EX_M03045[e] | tricosanoic acid [extracellular] <=> tricosanoic acid [boundary] | several | - | - | -
EX_M03051[e] | tridecylic acid [extracellular] <=> tridecylic acid [boundary] | several | - | - | -
EX_M03153[e] | ximenic acid [extracellular] <=> ximenic acid [boundary] | several | - | - | -
EX_h2co3[e] | carbonate [extracellular] <=> carbonate [boundary] | several | - | - | -
Sink his L[c] | histidine [cytosol] => histidine [boundary] | several | - | - | - Closed in the default model.
Sink ile L[c] | isoleucine [cytosol] => isoleucine [boundary] | several | - | - | - Closed in the default model.
Sink leu L[c] | leucine [cytosol] => leucine [boundary] | several | - | - | - Closed in the default model.
Sink lys L[c] | lysine [cytosol] => lysine [boundary] | several | - | - | - Closed in the default model.
Sink met L[c] | methionine [cytosol] => methionine [boundary] | several | - | - | - Closed in the default model.
Sink phe L[c] | phenylalanine [cytosol] => phenylalanine [boundary] | several | - | - | - Closed in the default model.
Sink thr L[c] | threonine [cytosol] => threonine [boundary] | several | - | - | - Closed in the default model.
Sink trp L[c] | tryptophan [cytosol] => tryptophan [boundary] | several | - | - | - Closed in the default model.
Sink val L[c] | valine [cytosol] => valine [boundary] | several | - | - | - Closed in the default model.
Sink ala L[c] | alanine [cytosol] => alanine [boundary] | several | - | - | - Closed in the default model.
Sink arg L[c] | arginine [cytosol] => arginine [boundary] | several | - | - | - Closed in the default model.
Sink asn L[c] | asparagine [cytosol] => asparagine [boundary] | several | - | - | - Closed in the default model.
Sink asp L[c] | aspartate [cytosol] => aspartate [boundary] | several | - | - | - Closed in the default model.
Sink cys L[c] | cysteine [cytosol] => cysteine [boundary] | several | - | - | - Closed in the default model.
Sink gln L[c] | glutamine [cytosol] => glutamine [boundary] | several | - | - | - Closed in the default model.
Sink glu L[c] | glutamate [cytosol] => glutamate [boundary] | several | - | - | - Closed in the default model.
Sink pro L[c] | proline [cytosol] => proline [boundary] | several | - | - | - Closed in the default model.
Sink ser L[c] | serine [cytosol] => serine [boundary] | several | - | - | - Closed in the default model.
Sink tyr L[c] | tyrosine [cytosol] => tyrosine [boundary] | several | - | - | - Closed in the default model.
Sink_gly[c] | glycine [cytosol] => glycine [boundary] | several | - | - | - Closed in the default model.
DM_CE5026[c] | 5-S-glutathionyl-L-dopa [cytosol] => 5-S-glutathionyl-L-dopa [boundary] | several | - | - | - Closed in the default model.
DM_4glu56dihdind[c] | 4-S-Glutathionyl-5,6-Dihydroxyindoline [cytosol] => 4-S-Glutathionyl-5,6-Dihydroxyindoline [boundary] | several | - | - | - Closed in the default model.
DM_CE5025[c] | 5-S-glutathionyl-dopamine [cytosol] => 5-S-glutathionyl-dopamine [boundary] | several | - | - | - Closed in the default model.
DM_CE4888[c] | dopaminochrome [cytosol] => dopaminochrome [boundary] | several | - | - | - Closed in the default model.
DM_4abut[c] | 4-aminobutyrate [cytosol] => 4-aminobutyrate [boundary] | several | - | - | - Closed in the default model.
DM_dopa[c] | dopamine [cytosol] => dopamine [boundary] | several | - | - | - Closed in the default model.
DM_srtn[c] | serotonin [cytosol] => serotonin [boundary] | several | - | - | - Closed in the default model.
DM_adrnl[c] | adrenaline [cytosol] => adrenaline [boundary] | several | - | - | - Closed in the default model.
DM_ach[c] | acetylcholine [cytosol] => acetylcholine [boundary] | several | - | - | - Closed in the default model.
DM_hista[c] | histamine [cytosol] => histamine [boundary] | several | - | - | - Closed in the default model.
DM_kynate[c] | 4-hydroxy-2-quinolinecarboxylic acid [cytosol] => 4-hydroxy-2-quinolinecarboxylic acid [boundary] | several | - | - | - Closed in the default model.
DM_nrpphr[c] | noradrenaline [cytosol] => noradrenaline [boundary] | several | - | - | - Closed in the default model.
DM_tym[c] | tyramine [cytosol] => tyramine [boundary] | several | - | - | - Closed in the default model.
DM_Lkynr[c] | kynurenine [cytosol] => kynurenine [boundary] | several | - | - | - Closed in the default model.
DM_cbl2[m] | cob(II)alamin [mitochondria] => cob(II)alamin [boundary] | several | - | - | - Closed in the default model.
DM_cbl1[m] | cob(I)alamin [mitochondria] => cob(I)alamin [boundary] | several | - | - | - Closed in the default model.
DM_btn[m] | biotin [mitochondria] => biotin [boundary] | several | - | - | - Closed in the default model.
DM_btn[n] | biotin [nucleus] => biotin [boundary] | several | - | - | - Closed in the default model.
HMR_10011 | fatty acid-LD-PE pool [extracellular] <=> fatty acid-LD-PE pool [boundary] | several | - | - | -